AGORA 1.03 Parabacteroides johnsonii DSM 18315: Glycerophospholipid metabolism (part 1 of 2)
Organism: Parabacteroides johnsonii DSM 18315
216 reactions and 24 genes.

- S-Adenosyl-L-homocysteine + H2O => Adenine + S-Ribosyl-L-homocysteine in the cytosol. S-adenosylhomocysteine nucleosidase (EC 3.2.2.9), no gene assigned.
- 14-methyl-hexa-decanoyl-ACP + CoA <=> acyl carrier protein + fa12coa,Anteiso-C17:0 CoA Anteisoheptadecanoyl-CoA in the cytosol. 14-methyl-hexa-decanoyl-ACP[acyl-carrier-protein] transferase, encoded by 537006.5.peg.1725.
- 2-methylbutanoyl-CoA(4-) + acyl carrier protein <=> 2-methylbutanoyl-ACP,2-methylbutyryl-ACP + CoA in the cytosol. 2-methylbutanoyl-CoA[acyl-carrier-protein] transferase, encoded by 537006.5.peg.1725.
- 12-methyl-tetra-decanoyl-ACP + CoA <=> acyl carrier protein + fa4coa,Anteiso-C15:0 CoA Anteisopentadecanoyl-CoA in the cytosol. 12-methyl-tetra-decanoyl-ACP[acyl-carrier-protein] transferase, encoded by 537006.5.peg.1725.
- acyl carrier protein + isobutyryl-CoA(4-) <=> 2-methylpropionyl-ACP,isobutyryl-ACP + CoA in the cytosol. 2-methylpropionyl-CoA[acyl-carrier-protein] transferase, encoded by 537006.5.peg.1725.
- 14-methyl-pentadecanoyl-ACP + CoA <=> acyl carrier protein + fa6coa,Iso-C16:0 CoA Isohexadecanoyl-CoA in the cytosol. 14-methyl-pentadecanoyl-ACP[acyl-carrier-protein] transferase, encoded by 537006.5.peg.1725.
- 15-methyl-hexa-decanoyl-ACP + CoA <=> acyl carrier protein + fa11coa, Iso-C17:0 CoA Isoheptadecanoyl-CoA in the cytosol. 15-methyl-hexa-decanoyl-ACP[acyl-carrier-protein] transferase, encoded by 537006.5.peg.1725.
- 13-methyl-tetra-decanoyl-ACP + CoA <=> acyl carrier protein + fa3coa,Iso-C15:0 CoA Isopentadecanoyl-CoA in the cytosol. 13-methyl-tetra-decanoyl-ACP[acyl-carrier-protein] transferase, encoded by 537006.5.peg.1725.
- 12-methyl-tridecanoyl-ACP + CoA <=> acyl carrier protein + fa1coa,Iso-C14:0 CoA Isotetradecanoyl-CoA in the cytosol. 12-methyl-tridecanoyl-ACP[acyl-carrier-protein] transferase, encoded by 537006.5.peg.1725.
- acyl carrier protein + Isovaleryl-CoA <=> 3-methylbutanoyl-ACP,isovaleryl-ACP + CoA in the cytosol. 3-methylbutanoyl-CoA[acyl-carrier-protein] transferase, encoded by 537006.5.peg.1725.
- CoA + Palmitoyl-ACP (n-C16:0ACP) <=> acyl carrier protein + Palmitoyl-CoA (n-C16:0CoA) in the cytosol. hexadecanoyl-ACP[acyl-carrier-protein] transferase, encoded by 537006.5.peg.1725.
- CoA + Octadecanoyl-ACP (n-C18:0ACP) <=> acyl carrier protein + Stearoyl-CoA (n-C18:0CoA) in the cytosol. stearyl-ACP[acyl-carrier-protein] transferase, encoded by 537006.5.peg.1725.
- CoA + Myristoyl-ACP (n-C14:0ACP) <=> acyl carrier protein + Tetradecanoyl-CoA (n-C14:0CoA) in the cytosol. tetradecanoyl-ACP[acyl-carrier-protein] transferase, encoded by 537006.5.peg.1725.
- 1-tetradecanoyl-sn-glycerol 3-phosphate + Tetradecanoyl-CoA (n-C14:0CoA) => CoA + 1,2-ditetradecanoyl-sn-glycerol 3-phosphate in the cytosol. myristoyl-1-acylglycerol-3-phosphate O-acyltransferase, encoded by 537006.5.peg.3276.
- CTP + H+ + 1,2-ditetradecanoyl-sn-glycerol 3-phosphate => CDP-1,2-ditetradecanoylglycerol + Diphosphate in the cytosol. CDP-diacylglycerol synthetase (n-C14:0) (EC 2.7.7.41), encoded by 537006.5.peg.2259 and 537006.5.peg.2261.
- CDP-1,2-ditetradecanoylglycerol + Glycerol 3-phosphate => CMP + H+ + Phosphatidylglycerophosphate (ditetradecanoyl, n-C14:0) in the cytosol. Phosphatidylglycerol synthase (n-C14:0), encoded by 537006.5.peg.871.
- H2O + Phosphatidylglycerophosphate (ditetradecanoyl, n-C14:0) => Phosphatidylglycerol (ditetradecanoyl, n-C14:0) + phosphate in the cytosol. phosphatidylglycerol phosphate phosphatase (n-C14:0), encoded by 537006.5.peg.873.
- 2 Phosphatidylglycerol (ditetradecanoyl, n-C14:0) <=> cardiolipin (tetratetradecanoyl, n-C14:0) + Glycerol in the cytosol. myristoyl-cardiolipin synthase, encoded by 537006.5.peg.490.
- 2 Phosphatidylglycerol (dihexadecanoyl, n-C16:0) <=> cardiolipin (tetrahexadecanoyl, n-C16:0) + Glycerol in the cytosol. palmitoyl-cardiolipin synthase, encoded by 537006.5.peg.490.
- 2 Phosphatidylglycerol (dioctadecanoyl, n-C18:0) <=> cardiolipin (tetraoctadecanoyl, n-C18:0) + Glycerol in the cytosol. stearoyl-cardiolipin synthase, encoded by 537006.5.peg.490.
- 2 Phosphatidylglycerol (12-methyl-tetradecanoyl, anteiso-C15) <=> cardiolipin (12-methyl-tetradecanoyl, anteiso-C15) + Glycerol in the cytosol. anteisopentadecanoyl-cardiolipin synthase, encoded by 537006.5.peg.490.
- 2 Phosphatidylglycerol (14-methyl-hexadecanoyl, anteiso-C17) <=> cardiolipin (14-methyl-hexadecanoyl, anteiso-C17) + Glycerol in the cytosol. anteisoheptadecanoyl-cardiolipin synthase, encoded by 537006.5.peg.490.
- 2 Phosphatidylglycerol (12-methyltridecanoyl, iso-C14) <=> cardiolipin (12-methyl-tridecanoyl, iso-C14) + Glycerol in the cytosol. isotetradecanoyl-cardiolipin synthase, encoded by 537006.5.peg.490.
- 2 Phosphatidylglycerol (13-methyltetradecanoyl, iso-C15) <=> cardiolipin (13-methyl-tetradecanoyl, iso-C15) + Glycerol in the cytosol. isopentadecanoyl-cardiolipin synthase, encoded by 537006.5.peg.490.
- 2 Phosphatidylglycerol (14-methylpentadecanoyl, iso-C16) <=> cardiolipin (14-methyl-pentadecanoyl, iso-C16) + Glycerol in the cytosol. isohexadecanoyl-cardiolipin synthase, encoded by 537006.5.peg.490.
- 2 Phosphatidylglycerol (15-methyl-hexadecanoyl, iso-C17) <=> cardiolipin (15-methyl-hexadecanoyl, iso-C17) + Glycerol in the cytosol. isoheptadecanoyl-cardiolipin synthase, encoded by 537006.5.peg.490.
- ATP + Glycerol => ADP + Glycerol 3-phosphate + H+ in the cytosol. Glycerol Kinase (EC 2.7.1.30), encoded by 537006.5.peg.936.
- Glycerol 3-phosphate + Myristoyl-ACP (n-C14:0ACP) => 1-tetradecanoyl-sn-glycerol 3-phosphate + acyl carrier protein in the cytosol. glycerol-3-phosphate acyltransferase (C14:0) (EC 2.3.1.15), no gene assigned.
- 1-tetradecanoyl-sn-glycerol 3-phosphate + Myristoyl-ACP (n-C14:0ACP) => acyl carrier protein + 1,2-ditetradecanoyl-sn-glycerol 3-phosphate in the cytosol. 1-tetradecanoyl-sn-glycerol 3-phosphate O-acyltransferase (n-C14:0) (EC 2.3.1.51), encoded by 537006.5.peg.3276.
- H2O + 1,2-ditetradecanoyl-sn-glycerol 3-phosphate => 2-tetradecanoyl-sn-glycerol 3-phosphate + tetradecanoate (n-C14:0) in the cytosol. Phospholipase A1 (phosphatidate, n-C14:0), encoded by 537006.5.peg.2736.
- 2-tetradecanoyl-sn-glycerol 3-phosphate + H2O => Glycerol 3-phosphate + 2 H+ + tetradecanoate (n-C14:0) in the cytosol. Lysophospholipase L2 (2-acylglycerophosphotidate, n-C14:0) (EC 3.1.1.5), encoded by 537006.5.peg.3274.
- Glycerol 3-phosphate + Octadecanoyl-ACP (n-C18:0ACP) => 1-octadecanoyl-sn-glycerol 3-phosphate + acyl carrier protein in the cytosol. glycerol-3-phosphate acyltransferase (C18:0) (EC 2.3.1.15), no gene assigned.
- 1-octadecanoyl-sn-glycerol 3-phosphate + Stearoyl-CoA (n-C18:0CoA) => CoA + 1,2-dioctadecanoyl-sn-glycerol 3-phosphate in the cytosol. stearoyl-1-acylglycerol-3-phosphate O-acyltransferase, encoded by 537006.5.peg.3276.
- CTP + H+ + 1,2-dioctadecanoyl-sn-glycerol 3-phosphate => CDP-1,2-dioctadecanoylglycerol + Diphosphate in the cytosol. CDP-diacylglycerol synthetase (n-C18:0) (EC 2.7.7.41), encoded by 537006.5.peg.2259 and 537006.5.peg.2261.
- CDP-1,2-dioctadecanoylglycerol + Glycerol 3-phosphate => CMP + H+ + Phosphatidylglycerophosphate (dioctadecanoyl, n-C18:0) in the cytosol. Phosphatidylglycerol synthase (n-C18:0) (EC 2.7.8.5), encoded by 537006.5.peg.871.
- H2O + Phosphatidylglycerophosphate (dioctadecanoyl, n-C18:0) => Phosphatidylglycerol (dioctadecanoyl, n-C18:0) + phosphate in the cytosol. phosphatidylglycerol phosphate phosphatase (n-C18:0) (EC 3.1.3.27), encoded by 537006.5.peg.873.
- H2O + Phosphatidylglycerol (dioctadecanoyl, n-C18:0) => 2-Acyl-sn-glycero-3-phosphoglycerol (n-C18:0) + H+ + octadecanoate (n-C18:0) in the cytosol. Phospholipase A1 (phosphatidylglycerol, n-C18:0), encoded by 537006.5.peg.2736.
- 2-Acyl-sn-glycero-3-phosphoglycerol (n-C18:0) + H2O => Glycerophosphoglycerol + H+ + octadecanoate (n-C18:0) in the cytosol. Lysophospholipase L2 (2-acylglycerophosphoglycerol, n-C18:0), encoded by 537006.5.peg.3274.
- Glycerophosphoglycerol + H2O => Glycerol 3-phosphate + Glycerol + H+ in the cytosol. Glycerophosphodiester phosphodiesterase (Glycerophosphoglycerol) (EC 3.1.4.46), encoded by 537006.5.peg.2574 or 537006.5.peg.261 or 537006.5.peg.3830.
- Glycerol 3-phosphate + cis-octadec-11-enoyl-[acyl-carrier protein] (n-C18:1) => 1-octadec-11-enoyl-sn-glycerol 3-phosphate + acyl carrier protein in the cytosol. glycerol-3-phosphate acyltransferase (C18:1) (EC 2.3.1.15), no gene assigned.
- 1-octadec-11-enoyl-sn-glycerol 3-phosphate + cis-octadec-11-enoyl-[acyl-carrier protein] (n-C18:1) => acyl carrier protein + 1,2-dioctadec-11-enoyl-sn-glycerol 3-phosphate in the cytosol. 1-octadec-7-enoyl-sn-glycerol 3-phosphate O-acyltransferase (n-C18:1) (EC 2.3.1.51), encoded by 537006.5.peg.3276.
- CTP + H+ + 1,2-dioctadec-11-enoyl-sn-glycerol 3-phosphate => CDP-1,2-dioctadec-11-enoylglycerol + Diphosphate in the cytosol. CDP-diacylglycerol synthetase (n-C18:1) (EC 2.7.7.41), encoded by 537006.5.peg.2259 and 537006.5.peg.2261.
- CDP-1,2-dioctadec-11-enoylglycerol + Glycerol 3-phosphate => CMP + H+ + Phosphatidylglycerophosphate (dioctadec-11-enoyl, n-C18:1) in the cytosol. Phosphatidylglycerol synthase (n-C18:1) (EC 2.7.8.5), encoded by 537006.5.peg.871.
- H2O + Phosphatidylglycerophosphate (dioctadec-11-enoyl, n-C18:1) => Phosphatidylglycerol (dioctadec-11-enoyl, n-C18:1) + phosphate in the cytosol. phosphatidylglycerol phosphate phosphatase (n-C18:1) (EC 3.1.3.27), encoded by 537006.5.peg.873.
- H2O + Phosphatidylglycerol (dioctadec-11-enoyl, n-C18:1) => 2-Acyl-sn-glycero-3-phosphoglycerol (n-C18:1) + H+ + octadecenoate (n-C18:1) in the cytosol. Phospholipase A1 (phosphatidylglycerol, n-C18:1), encoded by 537006.5.peg.2736.
- 2-Acyl-sn-glycero-3-phosphoglycerol (n-C18:1) + H2O => Glycerophosphoglycerol + H+ + octadecenoate (n-C18:1) in the cytosol. Lysophospholipase L2 (2-acylglycerophosphoglycerol, n-C18:1), encoded by 537006.5.peg.3274.
- H2O + Phosphatidylglycerol (dioctadec-11-enoyl, n-C18:1) => 1-Acyl-sn-glycero-3-phosphoglycerol (n-C18:1) + H+ + octadecenoate (n-C18:1) in the cytosol. Phospholipase A2 (phosphatidylglycerol, n-C18:1), encoded by 537006.5.peg.2736.
- 1-Acyl-sn-glycero-3-phosphoglycerol (n-C18:1) + H2O => Glycerophosphoglycerol + H+ + octadecenoate (n-C18:1) in the cytosol. Lysophospholipase L1 (2-acylglycerophosphoglycerol, n-C18:1), encoded by 537006.5.peg.3274.
- CDP-1,2-dioctadec-11-enoylglycerol + L-serine => CMP + H+ + phosphatidylserine (dioctadec-11-enoyl, n-C18:1) in the cytosol. Phosphatidylserine syntase (n-C18:1) (EC 2.7.8.8), encoded by 537006.5.peg.161.
- H+ + phosphatidylserine (dioctadec-11-enoyl, n-C18:1) => CO2 + phosphatidylethanolamine (dioctadec-11-enoyl, n-C18:1) in the cytosol. Phosphatidylserine decarboxylase (n-C18:1) (EC 4.1.1.65), encoded by 537006.5.peg.162.
- H2O + phosphatidylethanolamine (dioctadec-11-enoyl, n-C18:1) => 2-Acyl-sn-glycero-3-phosphoethanolamine (n-C18:1) + H+ + octadecenoate (n-C18:1) in the cytosol. Phospholipase A1 (phosphatidylethanolamine, n-C18:1), encoded by 537006.5.peg.2736.
- 2-Acyl-sn-glycero-3-phosphoethanolamine (n-C18:1) + H2O => sn-Glycero-3-phosphoethanolamine + H+ + octadecenoate (n-C18:1) in the cytosol. Lysophospholipase L2 (2-acylglycerophosphoethanolamine, n-C18:1), encoded by 537006.5.peg.3274.
- sn-Glycero-3-phosphoethanolamine + H2O => Ethanolamine + Glycerol 3-phosphate + H+ in the cytosol. Glycerophosphodiester phosphodiesterase (Glycerophosphoethanolamine) (EC 3.1.4.2, 3.1.4.46), encoded by 537006.5.peg.2574 or 537006.5.peg.261 or 537006.5.peg.3830.
- CTP + Glycerol 3-phosphate + H+ => CDPglycerol + Diphosphate in the cytosol. glycerol-3-phosphate cytidylyltransferase (EC 2.7.7.39), encoded by 537006.5.peg.1700.
- Glycerol 3-phosphate + NAD+ <=> Dihydroxyacetone phosphate + H+ + NADH in the cytosol. Glycerol-3-Phosphate Dehydrogenase (NAD) (EC 1.1.1.8, 1.1.1.94), encoded by 537006.5.peg.2230.
- Dihydroxyacetone phosphate + H2O => glycerone + phosphate in the cytosol. Alkaline Phosphatase (EC 3.1.3, 3.1.3.1, 3.1.3.2), encoded by 537006.5.peg.1475 or 537006.5.peg.1559 or 537006.5.peg.344.
- ATP + glycerone => ADP + Dihydroxyacetone phosphate + H+ in the cytosol. dihydroxyacetone kinase (EC 2.7.1.29), encoded by 537006.5.peg.1335 and 537006.5.peg.1336.
- Glycerol 3-phosphate + NADP+ <=> Dihydroxyacetone phosphate + H+ + NADPH in the cytosol. glycerol-3-phosphate dehydrogenase (NADP) (EC 1.1.1.94), encoded by 537006.5.peg.2230.
- CDP-1,2-didodecanoylglycerol + Glycerol 3-phosphate => CMP + H+ + Phosphatidylglycerophosphate (didodecanoyl, n-C12:0) in the cytosol. Phosphatidylglycerol synthase (n-C12:0) (EC 2.7.8.5), encoded by 537006.5.peg.871.
- H2O + Phosphatidylglycerophosphate (didodecanoyl, n-C12:0) => Phosphatidylglycerol (didodecanoyl, n-C12:0) + phosphate in the cytosol. phosphatidylglycerol phosphate phosphatase (n-C14:0) (EC 3.1.3.27), encoded by 537006.5.peg.873.
- H2O + Phosphatidylglycerol (didodecanoyl, n-C12:0) => 2-Acyl-sn-glycero-3-phosphoglycerol (n-C12:0) + laurate + H+ in the cytosol. Phospholipase A1 (phosphatidylglycerol, n-C12:0), encoded by 537006.5.peg.2736.
- 2-Acyl-sn-glycero-3-phosphoglycerol (n-C12:0) + H2O => laurate + Glycerophosphoglycerol + H+ in the cytosol. Lysophospholipase L2 (2-acylglycerophosphoglycerol, n-C12:0), encoded by 537006.5.peg.3274.
- H2O + Phosphatidylglycerol (didodecanoyl, n-C12:0) => 1-Acyl-sn-glycero-3-phosphoglycerol (n-C12:0) + laurate + H+ in the cytosol. Phospholipase A2 (phosphatidylglycerol, n-C12:0), encoded by 537006.5.peg.2736.
- 1-Acyl-sn-glycero-3-phosphoglycerol (n-C12:0) + H2O => laurate + Glycerophosphoglycerol + H+ in the cytosol. Lysophospholipase L1 (2-acylglycerophosphoglycerol, n-C12:0), encoded by 537006.5.peg.3274.
- CDP-1,2-ditetradec-7-enoylglycerol + Glycerol 3-phosphate => CMP + H+ + Phosphatidylglycerophosphate (ditetradec-7-enoyl, n-C14:1) in the cytosol. Phosphatidylglycerol synthase (n-C14:1), encoded by 537006.5.peg.871.
- H2O + Phosphatidylglycerophosphate (ditetradec-7-enoyl, n-C14:1) => Phosphatidylglycerol (ditetradec-7-enoyl, n-C14:1) + phosphate in the cytosol. phosphatidylglycerol phosphate phosphatase (n-C14:1), encoded by 537006.5.peg.873.
- H2O + Phosphatidylglycerol (ditetradec-7-enoyl, n-C14:1) => 2-Acyl-sn-glycero-3-phosphoglycerol (n-C14:1) + H+ + tetradecenoate (n-C14:1) in the cytosol. Phospholipase A1 (phosphatidylglycerol, n-C14:1), encoded by 537006.5.peg.2736.
- 2-Acyl-sn-glycero-3-phosphoglycerol (n-C14:1) + H2O => Glycerophosphoglycerol + H+ + tetradecenoate (n-C14:1) in the cytosol. Lysophospholipase L2 (2-acylglycerophosphoglycerol, n-C14:1), encoded by 537006.5.peg.3274.
- H2O + Phosphatidylglycerol (ditetradec-7-enoyl, n-C14:1) => 1-Acyl-sn-glycero-3-phosphoglycerol (n-C14:1) + H+ + tetradecenoate (n-C14:1) in the cytosol. Phospholipase A2 (phosphatidylglycerol, n-C14:1), encoded by 537006.5.peg.2736.
- 1-Acyl-sn-glycero-3-phosphoglycerol (n-C14:1) + H2O => Glycerophosphoglycerol + H+ + tetradecenoate (n-C14:1) in the cytosol. Lysophospholipase L1 (2-acylglycerophosphoglycerol, n-C14:1), encoded by 537006.5.peg.3274.
- CDP-1,2-dihexadecanoylglycerol + Glycerol 3-phosphate => CMP + H+ + Phosphatidylglycerophosphate (dihexadecanoyl, n-C16:0) in the cytosol. Phosphatidylglycerol synthase (n-C16:0) (EC 2.7.8.5), encoded by 537006.5.peg.871.
- H2O + Phosphatidylglycerophosphate (dihexadecanoyl, n-C16:0) => Phosphatidylglycerol (dihexadecanoyl, n-C16:0) + phosphate in the cytosol. phosphatidylglycerol phosphate phosphatase (n-C16:0) (EC 3.1.3.27), encoded by 537006.5.peg.873.
- H2O + Phosphatidylglycerol (dihexadecanoyl, n-C16:0) => 2-Acyl-sn-glycero-3-phosphoglycerol (n-C16:0) + H+ + Hexadecanoate (n-C16:0) in the cytosol. Phospholipase A1 (phosphatidylglycerol, n-C16:0), encoded by 537006.5.peg.2736.
- 2-Acyl-sn-glycero-3-phosphoglycerol (n-C16:0) + H2O => Glycerophosphoglycerol + H+ + Hexadecanoate (n-C16:0) in the cytosol. Lysophospholipase L2 (2-acylglycerophosphoglycerol, n-C16:0), encoded by 537006.5.peg.3274.
- H2O + Phosphatidylglycerol (dihexadecanoyl, n-C16:0) => 1-Acyl-sn-glycero-3-phosphoglycerol (n-C16:0) + H+ + Hexadecanoate (n-C16:0) in the cytosol. Phospholipase A2 (phosphatidylglycerol, n-C16:0), encoded by 537006.5.peg.2736.
- 1-Acyl-sn-glycero-3-phosphoglycerol (n-C16:0) + H2O => Glycerophosphoglycerol + H+ + Hexadecanoate (n-C16:0) in the cytosol. Lysophospholipase L1 (2-acylglycerophosphoglycerol, n-C16:0), encoded by 537006.5.peg.3274.
- CDP-1,2-dihexadec-9-enoylglycerol + Glycerol 3-phosphate => CMP + H+ + Phosphatidylglycerophosphate (dihexadec-9-enoyl, n-C16:1) in the cytosol. Phosphatidylglycerol synthase (n-C16:1) (EC 2.7.8.5), encoded by 537006.5.peg.871.
- H2O + Phosphatidylglycerophosphate (dihexadec-9-enoyl, n-C16:1) => Phosphatidylglycerol (dihexadec-9-enoyl, n-C16:1) + phosphate in the cytosol. phosphatidylglycerol phosphate phosphatase (n-C16:1) (EC 3.1.3.27), encoded by 537006.5.peg.873.
- H2O + Phosphatidylglycerol (dihexadec-9-enoyl, n-C16:1) => 2-Acyl-sn-glycero-3-phosphoglycerol (n-C16:1) + H+ + Hexadecenoate (n-C16:1) in the cytosol. Phospholipase A1 (phosphatidylglycerol, n-C16:1), encoded by 537006.5.peg.2736.
- 2-Acyl-sn-glycero-3-phosphoglycerol (n-C16:1) + H2O => Glycerophosphoglycerol + H+ + Hexadecenoate (n-C16:1) in the cytosol. Lysophospholipase L2 (2-acylglycerophosphoglycerol, n-C16:1), encoded by 537006.5.peg.3274.
- H2O + Phosphatidylglycerol (dihexadec-9-enoyl, n-C16:1) => 1-Acyl-sn-glycero-3-phosphoglycerol (n-C16:1) + H+ + Hexadecenoate (n-C16:1) in the cytosol. Phospholipase A2 (phosphatidylglycerol, n-C16:1), encoded by 537006.5.peg.2736.
- 1-Acyl-sn-glycero-3-phosphoglycerol (n-C16:1) + H2O => Glycerophosphoglycerol + H+ + Hexadecenoate (n-C16:1) in the cytosol. Lysophospholipase L1 (2-acylglycerophosphoglycerol, n-C16:1), encoded by 537006.5.peg.3274.
- CDP-1,2-dianteisopentadecanoylglycerol (12-methyl-tetradecanoyl, anteiso-C15) + Glycerol 3-phosphate => CMP + H+ + Phosphatidylglycerophosphate (12-methyl-tetradecanoyl, anteiso-C15) in the cytosol. anteisopentadecanoyl-CDPdiacylglycerolsn-glycerol-3-phosphate 3-phosphatidyltransferase, encoded by 537006.5.peg.871.
- H2O + Phosphatidylglycerophosphate (12-methyl-tetradecanoyl, anteiso-C15) => Phosphatidylglycerol (12-methyl-tetradecanoyl, anteiso-C15) + phosphate in the cytosol. anteisopentadecanoyl-Phosphatidylglycerophosphate phosphohydrolase, encoded by 537006.5.peg.873.
- CDP-1,2-dianteisoheptadecanoylglycerol (14-methyl-hexadecanoyl, anteiso-C17) + Glycerol 3-phosphate => CMP + H+ + Phosphatidylglycerophosphate (14-methyl-hexadecanoyl, anteiso-C17) in the cytosol. anteisoheptadecanoyl-CDPdiacylglycerolsn-glycerol-3-phosphate 3-phosphatidyltransferase, encoded by 537006.5.peg.871.
- H2O + Phosphatidylglycerophosphate (14-methyl-hexadecanoyl, anteiso-C17) => Phosphatidylglycerol (14-methyl-hexadecanoyl, anteiso-C17) + phosphate in the cytosol. anteisoheptadecanoyl-Phosphatidylglycerophosphate phosphohydrolase, encoded by 537006.5.peg.873.
- CDP-1,2-diisotetradecanoylglycerol (12-methyl-tridecanoyl, iso-C14) + Glycerol 3-phosphate => CMP + H+ + Phosphatidylglycerophosphate (12-methyltridecanoyl, iso-C14) in the cytosol. isotetradecanoyl-CDPdiacylglycerolsn-glycerol-3-phosphate 3-phosphatidyltransferase, encoded by 537006.5.peg.871.
- H2O + Phosphatidylglycerophosphate (12-methyltridecanoyl, iso-C14) => Phosphatidylglycerol (12-methyltridecanoyl, iso-C14) + phosphate in the cytosol. isotetradecanoyl-Phosphatidylglycerophosphate phosphohydrolase, encoded by 537006.5.peg.873.
- CDP-1,2-diisopentadecanoylglycerol (13-methyl-tetradecanoyl, iso-C15) + Glycerol 3-phosphate => CMP + H+ + Phosphatidylglycerophosphate (13-methyltetradecanoyl, iso-C15) in the cytosol. isopentadecanoyl-CDPdiacylglycerolsn-glycerol-3-phosphate 3-phosphatidyltransferase, encoded by 537006.5.peg.871.
- H2O + Phosphatidylglycerophosphate (13-methyltetradecanoyl, iso-C15) => Phosphatidylglycerol (13-methyltetradecanoyl, iso-C15) + phosphate in the cytosol. isopentadecanoyl-Phosphatidylglycerophosphate phosphohydrolase, encoded by 537006.5.peg.873.
- CDP-1,2-diisohexadecanoylglycerol (14-methyl-pentadecanoyl, iso-C16) + Glycerol 3-phosphate => CMP + H+ + Phosphatidylglycerophosphate (14-methylpentadecanoyl, iso-C16) in the cytosol. isohexadecanoyl-CDPdiacylglycerolsn-glycerol-3-phosphate 3-phosphatidyltransferase, encoded by 537006.5.peg.871.
- H2O + Phosphatidylglycerophosphate (14-methylpentadecanoyl, iso-C16) => Phosphatidylglycerol (14-methylpentadecanoyl, iso-C16) + phosphate in the cytosol. isohexadecanoyl-Phosphatidylglycerophosphate phosphohydrolase, encoded by 537006.5.peg.873.
- CDP-1,2-diisoheptadecanoylglycerol (15-methyl-hexadecanoyl, iso-C17) + Glycerol 3-phosphate => CMP + H+ + Phosphatidylglycerophosphate (15-methyl-hexadecanoyl, iso-C17) in the cytosol. isoheptadecanoyl-CDPdiacylglycerolsn-glycerol-3-phosphate 3-phosphatidyltransferase, encoded by 537006.5.peg.871.
- H2O + Phosphatidylglycerophosphate (15-methyl-hexadecanoyl, iso-C17) => Phosphatidylglycerol (15-methyl-hexadecanoyl, iso-C17) + phosphate in the cytosol. isoheptadecanoyl-Phosphatidylglycerophosphate phosphohydrolase, encoded by 537006.5.peg.873.
- H2O + phosphatidylethanolamine (dioctadec-11-enoyl, n-C18:1) => 1-Acyl-sn-glycero-3-phosphoethanolamine (n-C18:1) + H+ + octadecenoate (n-C18:1) in the cytosol. Phospholipase A2 (phosphatidylethanolamine, n-C18:1), encoded by 537006.5.peg.2736.
- 1-Acyl-sn-glycero-3-phosphoethanolamine (n-C18:1) + H2O => sn-Glycero-3-phosphoethanolamine + H+ + octadecenoate (n-C18:1) in the cytosol. Lysophospholipase L1 (2-acylglycerophosphoethanolamine, n-C18:1), encoded by 537006.5.peg.3274.
- H2O + 1,2-dioctadec-11-enoyl-sn-glycerol 3-phosphate => 2-octadec-11-enoyl-sn-glycerol 3-phosphate + octadecenoate (n-C18:1) in the cytosol. Phospholipase A1 (phosphatidate, n-C18:1), encoded by 537006.5.peg.2736.
- 2-octadec-11-enoyl-sn-glycerol 3-phosphate + H2O => Glycerol 3-phosphate + 2 H+ + octadecenoate (n-C18:1) in the cytosol. Lysophospholipase L2 (2-acylglycerophosphotidate, n-C18:1), encoded by 537006.5.peg.3274.
- H2O + 1,2-dioctadec-11-enoyl-sn-glycerol 3-phosphate => 1-octadec-11-enoyl-sn-glycerol 3-phosphate + H+ + octadecenoate (n-C18:1) in the cytosol. Phospholipase A2 (phosphatidate, n-C18:1), encoded by 537006.5.peg.2736.
- 1-octadec-11-enoyl-sn-glycerol 3-phosphate + H2O => Glycerol 3-phosphate + H+ + octadecenoate (n-C18:1) in the cytosol. Lysophospholipase L1 (2-acylglycerophosphotidate, n-C18:1), encoded by 537006.5.peg.3274.
- 2-Acyl-sn-glycero-3-phosphoethanolamine (n-C18:0) + H+ + octadecanoate (n-C18:0) => H2O + phosphatidylethanolamine (dioctadecanoyl, n-C18:0) in the cytosol. Phospholipase A1 (phosphatidylethanolamine, n-C18:0), reversed, encoded by 537006.5.peg.2736.
- H2O + phosphatidylethanolamine (dioctadecanoyl, n-C18:0) => 1-Acyl-sn-glycero-3-phosphoethanolamine (n-C18:0) + H+ + octadecanoate (n-C18:0) in the cytosol. Phospholipase A2 (phosphatidylethanolamine, n-C18:0), encoded by 537006.5.peg.2736.
- 1-Acyl-sn-glycero-3-phosphoethanolamine (n-C18:0) + H2O => sn-Glycero-3-phosphoethanolamine + H+ + octadecanoate (n-C18:0) in the cytosol. Lysophospholipase L1 (2-acylglycerophosphoethanolamine, n-C18:0), encoded by 537006.5.peg.3274.
- H2O + Phosphatidylglycerol (dioctadecanoyl, n-C18:0) => 1-Acyl-sn-glycero-3-phosphoglycerol (n-C18:0) + H+ + octadecanoate (n-C18:0) in the cytosol. Phospholipase A2 (phosphatidylglycerol, n-C18:0), encoded by 537006.5.peg.2736.
- 1-Acyl-sn-glycero-3-phosphoglycerol (n-C18:0) + H2O => Glycerophosphoglycerol + H+ + octadecanoate (n-C18:0) in the cytosol. Lysophospholipase L1 (2-acylglycerophosphoglycerol, n-C18:0), encoded by 537006.5.peg.3274.
- CDP-1,2-dioctadecanoylglycerol + L-serine => CMP + H+ + phosphatidylserine (dioctadecanoyl, n-C18:0) in the cytosol. Phosphatidylserine syntase (n-C18:0) (EC 2.7.8.8), encoded by 537006.5.peg.161.
- H+ + phosphatidylserine (dioctadecanoyl, n-C18:0) => CO2 + phosphatidylethanolamine (dioctadecanoyl, n-C18:0) in the cytosol. Phosphatidylserine decarboxylase (n-C18:0) (EC 4.1.1.65), encoded by 537006.5.peg.162.
- H2O + 1,2-dioctadecanoyl-sn-glycerol 3-phosphate => 1,2-Diacyl-sn-glycerol (dioctadecanoyl, n-C18:0) + phosphate in the cytosol. Phosphatidate phosphatase (n-C18:0), no gene assigned.
- 1,2-Diacyl-sn-glycerol (dioctadecanoyl, n-C18:0) + ATP => ADP + H+ + 1,2-dioctadecanoyl-sn-glycerol 3-phosphate in the cytosol. diacylglycerol kinase (n-C18:0), encoded by 537006.5.peg.1565.
- H2O + 1,2-dioctadecanoyl-sn-glycerol 3-phosphate => 2-octadecanoyl-sn-glycerol 3-phosphate + octadecanoate (n-C18:0) in the cytosol. Phospholipase A1 (phosphatidate, n-C18:0), encoded by 537006.5.peg.2736.
- 2-octadecanoyl-sn-glycerol 3-phosphate + H2O => Glycerol 3-phosphate + 2 H+ + octadecanoate (n-C18:0) in the cytosol. Lysophospholipase L2 (2-acylglycerophosphotidate, n-C18:0) (EC 3.1.1.5), encoded by 537006.5.peg.3274.
- H2O + 1,2-dioctadecanoyl-sn-glycerol 3-phosphate => 1-octadecanoyl-sn-glycerol 3-phosphate + H+ + octadecanoate (n-C18:0) in the cytosol. Phospholipase A2 (phosphatidate, n-C18:0), encoded by 537006.5.peg.2736.